L-rhamnose degradation I in an organism or community that the file does not name
Subsystem of GCA_025147485.1 (dienerlab/2026_strain_course), a genome-scale metabolic model of an organism or community that the file does not name. It holds 7 reactions and 3 genes.

1. ATP:L-xylulose 1-phosphotransferase, EC 2.7.1.5
   ATP + L-Lyxulose => H+ + ADP + L-Xylulose 1-phosphate  (cytosol)
   Genes: CP102263_1_452
   MetaNetX MNXR100937

2. L-xylulose 1-phosphate glycolaldehyde-lyase (glycerone-phosphate-forming), EC 4.1.2.19
   L-Xylulose 1-phosphate <=> Glycerone-phosphate + Glycolaldehyde  (cytosol)
   Genes: CP102263_1_449
   KEGG R01785; MetaNetX MNXR99462

3. L-Rhamnulose-1-phosphate lactaldehyde-lyase, EC 4.1.2.19
   L-Rhamnulose 1-phosphate <=> Glycerone-phosphate + L-Lactaldehyde  (cytosol)
   Genes: CP102263_1_449
   KEGG R02263; MetaNetX MNXR104043

4. L-Rhamnose ketol-isomerase, EC 5.3.1.14
   L-Rhamnose <=> L-Rhamnulose  (cytosol)
   Genes: CP102263_1_451
   KEGG R02437; MetaNetX MNXR104038

5. ATP:L-rhamnulose 1-phosphotransferase, EC 2.7.1.5
   ATP + L-Rhamnulose => H+ + ADP + L-Rhamnulose 1-phosphate  (cytosol)
   Genes: CP102263_1_452
   KEGG R03014; MetaNetX MNXR104039

6. L-Rhamnose ketol-isomerase, EC 5.3.1.14
   beta-L-Rhamnose <=> L-Rhamnulose  (cytosol)
   Genes: CP102263_1_451

7. L-Rhamnose ketol-isomerase, EC 5.3.1.14
   alpha-L-Rhamnose <=> L-Rhamnulose  (cytosol)
   Genes: CP102263_1_451